One subsystem of SRR22360841_bin.2 (ParkinsonLab/Chicken_microbiome), a genome-scale metabolic model of an organism or community that the file does not name: 10 reactions and 2 genes.

1. 4-Hydroxybenzaldehyde:NADP+ oxidoreductase, EC 1.2.1.7
   H2O + NADP + p-Hydroxybenzaldehyde <-> 2 H+ + NADPH + 4-Hydroxybenzoate  (cytosol)
   Genes: k141_718_30_1292

2. benzaldehyde:NADP+ oxidoreductase, EC 1.2.1.7
   H2O + NADP + Benzaldehyde <-> 2 H+ + NADPH + Benzoate  (cytosol)
   Genes: k141_718_30_1292

3. Phenylethylalcohol:NAD+ oxidoreductase, EC 1.1.1.1
   NAD + 2-phenylethanol <-> H+ + NADH + alpha-Tolualdehyde  (cytosol)
   Genes: k141_9955_6_1184

4. 4-Hydroxyphenylethanol:NAD+ oxidoreductase, EC 1.1.1.1
   NAD + Tyrosol <-> H+ + NADH + 4-Hydroxyphenylacetaldehyde  (cytosol)
   Genes: k141_9955_6_1184

5. p-Methylbenzaldehyde:NADP+ oxidoreductase, EC 1.2.1.7
   H2O + NADP + p-Tolualdehyde <-> 2 H+ + NADPH + Toluate  (cytosol)
   Genes: k141_718_30_1292

6. Benzaldehyde dehydrogenase, EC 1.2.1.7
   H2O + NAD + p-Tolualdehyde <-> 2 H+ + NADH + Toluate  (cytosol)
   Genes: k141_718_30_1292

7. rxn03934, EC 1.2.1.7
   H2O + NADP + o-Tolualdehyde <-> 2 H+ + NADPH + o-Toluate  (cytosol)
   Genes: k141_718_30_1292

8. rxn03935, EC 1.2.1.7
   H2O + NADP + m-Tolualdehyde <-> 2 H+ + NADPH + m-toluate  (cytosol)
   Genes: k141_718_30_1292

9. Benzaldehyde dehydrogenase, EC 1.2.1.7
   H2O + NAD + m-Tolualdehyde <-> 2 H+ + NADH + m-toluate  (cytosol)
   Genes: k141_718_30_1292

10. 3-hydroxybenzaldehyde:NADP+ oxidoreductase, EC 1.2.1.7
   H2O + NADP + 3-Hydroxybenzaldehyde <-> 2 H+ + NADPH + 3-Hydroxybenzoate  (cytosol)
   Genes: k141_718_30_1292

Subsystem: m-cresol degradation